Pathway: Biosynthesis of nucleotide sugars - Synechocystis sp. PCC 6803 GT-I
KEGG pathway syt01250
Organism: Synechocystis sp. PCC 6803 GT-I (Prokaryotes > Bacteria > Cyanobacteriota > Synechocystis)
Projected from a reference pathway through KEGG orthologs, so not all of it need apply to this organism.
Class: Pathway map

[UDP-MurNAc biosynthesis, Fru-6P => UDP-MurNAc (module M00995, complete in this genome)]
(1) D-Fructose 6-phosphate => D-Glucosamine 6-phosphate. L-Glutamine + D-Fructose 6-phosphate <=> L-Glutamate + D-Glucosamine 6-phosphate (R00768, EC 2.6.1.16). Catalysed by glutamine---fructose-6-phosphate transaminase (isomerizing): glmS (SYNGTI_0151).
(2) D-Glucosamine 6-phosphate => alpha-D-Glucosamine 1-phosphate. alpha-D-Glucosamine 1-phosphate <=> D-Glucosamine 6-phosphate (R02060, EC 5.4.2.10). Catalysed by phosphoglucosamine mutase: glmM (SYNGTI_1117).
(3) alpha-D-Glucosamine 1-phosphate => N-Acetyl-alpha-D-glucosamine 1-phosphate. Acetyl-CoA + alpha-D-Glucosamine 1-phosphate <=> CoA + N-Acetyl-alpha-D-glucosamine 1-phosphate (R05332, EC 2.3.1.157). Catalysed by bifunctional UDP-N-acetylglucosamine pyrophosphorylase / glucosamine-1-phosphate N-acetyltransferase: glmU (SYNGTI_2892).
(4) N-Acetyl-alpha-D-glucosamine 1-phosphate => UDP-N-acetyl-alpha-D-glucosamine. UTP + N-Acetyl-alpha-D-glucosamine 1-phosphate <=> Diphosphate + UDP-N-acetyl-alpha-D-glucosamine (R00416, EC 2.7.7.23). Catalysed by bifunctional UDP-N-acetylglucosamine pyrophosphorylase / glucosamine-1-phosphate N-acetyltransferase: glmU.
(5) UDP-N-acetyl-alpha-D-glucosamine => UDP-N-acetyl-3-(1-carboxyvinyl)-D-glucosamine. Phosphoenolpyruvate + UDP-N-acetyl-alpha-D-glucosamine <=> UDP-N-acetyl-3-(1-carboxyvinyl)-D-glucosamine + Orthophosphate (R00660, EC 2.5.1.7). Catalysed by UDP-N-acetylglucosamine 1-carboxyvinyltransferase: murZ (SYNGTI_2233).
(6) UDP-N-acetyl-3-(1-carboxyvinyl)-D-glucosamine => UDP-N-acetylmuramate. UDP-N-acetylmuramate + NAD+ <=> UDP-N-acetyl-3-(1-carboxyvinyl)-D-glucosamine + NADH + H+ (R03191, EC 1.3.1.98). Catalysed by UDP-N-acetylmuramate dehydrogenase: murB (SYNGTI_2930). Alternatively: UDP-N-acetylmuramate + NADP+ <=> UDP-N-acetyl-3-(1-carboxyvinyl)-D-glucosamine + NADPH + H+ (R03192, EC 1.3.1.98). Catalysed by UDP-N-acetylmuramate dehydrogenase: murB.

[GDP-D-Rha4N biosynthesis, Fru-6P => GDP-D-Rha4N (module M01006, complete in this genome)]
(1) D-Fructose 6-phosphate <=> D-Mannose 6-phosphate. D-Mannose 6-phosphate <=> D-Fructose 6-phosphate (R00772, EC 5.3.1.8). Catalysed by mannose-6-phosphate isomerase: manA (SYNGTI_0834), rfbM (SYNGTI_2359).
(2) D-Mannose 6-phosphate <=> D-Mannose 1-phosphate (R01818, EC 5.4.2.8). Catalysed by mannose-1-phosphate guanylyltransferase / phosphomannomutase: sll1496 (SYNGTI_2992).
(3) D-Mannose 1-phosphate => GDP-mannose. GTP + D-Mannose 1-phosphate <=> Diphosphate + GDP-mannose (R00885, EC 2.7.7.13). Catalysed by mannose-1-phosphate guanylyltransferase: sll1558 (SYNGTI_1804); mannose-1-phosphate guanylyltransferase: rfbM (SYNGTI_1686); mannose-1-phosphate guanylyltransferase / phosphomannomutase: sll1496.
(4) GDP-mannose => GDP-4-dehydro-6-deoxy-D-mannose. GDP-mannose <=> GDP-4-dehydro-6-deoxy-D-mannose + H2O (R00888, EC 4.2.1.47). Catalysed by GDPmannose 4,6-dehydratase: rfbD (SYNGTI_0007), yefA (SYNGTI_0348).
(5) GDP-4-dehydro-6-deoxy-D-mannose => GDP-4-amino-4,6-dideoxy-alpha-D-mannose. GDP-4-amino-4,6-dideoxy-alpha-D-mannose + 2-Oxoglutarate <=> GDP-4-dehydro-6-deoxy-D-mannose + L-Glutamate (R10460, EC 2.6.1.102). Catalysed by perosamine synthetase: rfbE (SYNGTI_0333), spsC (SYNGTI_1475).

[dTDP-L-Rha biosynthesis, Glc-1P => dTDP-L-Rha (module M00793, complete in this genome)]
(1) D-Glucose 1-phosphate => dTDP-glucose. dTTP + D-Glucose 1-phosphate <=> Diphosphate + dTDP-glucose (R02328, EC 2.7.7.24). Catalysed by glucose-1-phosphate thymidylyltransferase: rfbA (SYNGTI_2252).
(2) dTDP-glucose => dTDP-4-oxo-6-deoxy-D-glucose. dTDP-glucose <=> dTDP-4-oxo-6-deoxy-D-glucose + H2O (R06513, EC 4.2.1.46). Catalysed by dTDP-glucose 4,6-dehydratase: rfbB (SYNGTI_2555).
(3) dTDP-4-oxo-6-deoxy-D-glucose <=> dTDP-4-dehydro-beta-L-rhamnose (R06514, EC 5.1.3.13). Catalysed by dTDP-4-dehydrorhamnose 3,5-epimerase: rfbC (SYNGTI_0327), rfbC (SYNGTI_2018).
(4) dTDP-4-dehydro-beta-L-rhamnose => dTDP-L-rhamnose. dTDP-L-rhamnose + NADP+ <=> dTDP-4-dehydro-beta-L-rhamnose + NADPH + H+ (R02777, EC 1.1.1.133). Catalysed by dTDP-4-dehydrorhamnose reductase: rfbD (SYNGTI_0045).

[GDP-DDmanHep biosynthesis, sedoheptulose-7P => GDP-DDmanHep (module M01028, complete in this genome)]
(1) Sedoheptulose 7-phosphate <=> D-glycero-alpha-D-manno-Heptose 7-phosphate (R09769, EC 5.3.1.28). Catalysed by D-sedoheptulose 7-phosphate isomerase: gmhA (SYNGTI_2586).
(2) D-glycero-alpha-D-manno-Heptose 7-phosphate => D-glycero-alpha-D-manno-Heptose 1,7-bisphosphate. D-glycero-alpha-D-manno-Heptose 7-phosphate + ATP <=> D-glycero-alpha-D-manno-Heptose 1,7-bisphosphate + ADP (R09770, EC 2.7.1.168). Catalysed by D-glycero-alpha-D-manno-heptose-7-phosphate kinase: lmbP (SYNGTI_1229).
(3) D-glycero-alpha-D-manno-Heptose 1,7-bisphosphate => D-glycero-alpha-D-manno-Heptose 1-phosphate. D-glycero-alpha-D-manno-Heptose 1,7-bisphosphate + H2O <=> D-glycero-alpha-D-manno-Heptose 1-phosphate + Orthophosphate (R09771, EC 3.1.3.83). Catalysed by D-glycero-D-manno-heptose 1,7-bisphosphate phosphatase: hisB (SYNGTI_2585).
(4) D-glycero-alpha-D-manno-Heptose 1-phosphate => GDP-D-glycero-alpha-D-manno-heptose. D-glycero-alpha-D-manno-Heptose 1-phosphate + GTP <=> GDP-D-glycero-alpha-D-manno-heptose + Diphosphate (R09772, EC 2.7.7.71). Catalysed by D-glycero-alpha-D-manno-heptose 1-phosphate guanylyltransferase: slr0007 (SYNGTI_2222).

[UDP-Glc biosynthesis, Glc => UDP-Glc (module M00549, complete in this genome)]
(1) alpha-D-Glucose => alpha-D-Glucose 6-phosphate. ATP + alpha-D-Glucose <=> ADP + alpha-D-Glucose 6-phosphate (R01786, EC 2.7.1.2). Catalysed by glucokinase: glk (SYNGTI_2648); glucokinase: xylR (SYNGTI_2067).
(2) alpha-D-Glucose 6-phosphate => D-Glucose 1-phosphate. D-Glucose 1-phosphate <=> alpha-D-Glucose 6-phosphate (R00959, EC 5.4.2.2). Catalysed by phosphoglucomutase: pgm (SYNGTI_3052).
(3) D-Glucose 1-phosphate => UDP-glucose. UTP + D-Glucose 1-phosphate <=> Diphosphate + UDP-glucose (R00289, EC 2.7.7.9). Catalysed by UTP---glucose-1-phosphate uridylyltransferase: sll1558.

[CDP-Abe biosynthesis, Glc-1P => CDP-Abe (module M01030, partly present)]
(1) D-Glucose 1-phosphate => CDP-glucose. CTP + D-Glucose 1-phosphate <=> Diphosphate + CDP-glucose (R00956, EC 2.7.7.33). Catalysed by glucose-1-phosphate cytidylyltransferase: rfbF (SYNGTI_0325).
(2) CDP-glucose => CDP-4-dehydro-6-deoxy-D-glucose. CDP-glucose <=> CDP-4-dehydro-6-deoxy-D-glucose + H2O (R02426, EC 4.2.1.45). Catalysed by CDP-glucose 4,6-dehydratase: rfbG (SYNGTI_0326).
(3) CDP-4-dehydro-6-deoxy-D-glucose => CDP-4-dehydro-3,6-dideoxy-D-glucose. Reaction R03391 or R03392. No gene is listed for this step.
(4) CDP-4-dehydro-3,6-dideoxy-D-glucose => CDP-abequose. Reaction R08711. No gene is listed for this step.

[UDP-Xyl/L-Ara biosynthesis, UDP-Glc => UDP-Xyl => UDP-L-Ala (module M00997, partly present)]
(1) UDP-glucose => UDP-glucuronate. UDP-glucose + H2O + 2 NAD+ <=> UDP-glucuronate + 2 NADH + 2 H+ (R00286, EC 1.1.1.22). Catalysed by UDPglucose 6-dehydrogenase: slr1299 (SYNGTI_0273).
(2) UDP-glucuronate => UDP-D-xylose. UDP-glucuronate <=> UDP-D-xylose + CO2 (R01384, EC 4.1.1.35). Catalysed by UDP-glucuronate decarboxylase: rfbB (SYNGTI_1536).
(3) UDP-D-xylose <=> UDP-L-arabinose. Reaction R01473. No gene is listed for this step.

[Further reactions]
Sedoheptulose 7-phosphate <=> D-glycero-beta-D-manno-Heptose 7-phosphate (R05645, EC 5.3.1.28). Catalysed by D-sedoheptulose 7-phosphate isomerase: gmhA.
D-glycero-beta-D-manno-Heptose 1,7-bisphosphate => D-glycero-beta-D-manno-Heptose 1-phosphate. D-glycero-beta-D-manno-Heptose 1,7-bisphosphate + H2O <=> D-glycero-beta-D-manno-Heptose 1-phosphate + Orthophosphate (R05647, EC 3.1.3.82). Catalysed by D-glycero-D-manno-heptose 1,7-bisphosphate phosphatase: hisB.
1,6-Anhydro-N-acetyl-beta-muramate => N-Acetylmuramic acid 6-phosphate. ATP + 1,6-Anhydro-N-acetyl-beta-muramate + H2O <=> ADP + N-Acetylmuramic acid 6-phosphate (R12755, EC 2.7.1.170). Catalysed by anhydro-N-acetylmuramic acid kinase: anmK (SYNGTI_3118).
GDP-4-dehydro-6-deoxy-D-mannose => GDP-L-fucose. GDP-L-fucose + NADP+ <=> GDP-4-dehydro-6-deoxy-D-mannose + NADPH + H+ (R05692, EC 1.1.1.271). Catalysed by GDP-L-fucose synthase: sll1213 (SYNGTI_0006).
UDP-N-acetyl-alpha-D-glucosamine <=> UDP-N-acetyl-D-mannosamine (R00420, EC 5.1.3.14). Catalysed by UDP-N-acetylglucosamine 2-epimerase (non-hydrolysing): slr0624 (SYNGTI_2663).
UDP-glucose <=> UDP-alpha-D-galactose (R00291, EC 5.1.3.2). Catalysed by UDP-glucose 4-epimerase: galE (SYNGTI_0343), galE (SYNGTI_1375).
D-Glucose 1-phosphate => ADP-glucose. ATP + D-Glucose 1-phosphate <=> Diphosphate + ADP-glucose (R00948, EC 2.7.7.27). Catalysed by glucose-1-phosphate adenylyltransferase: agp (SYNGTI_3115).
alpha-D-Glucose 6-phosphate <=> D-Fructose 6-phosphate (R13199, EC 5.3.1.9). Catalysed by glucose-6-phosphate isomerase: pgi (SYNGTI_1593).
UDP-glucose => UDP-6-sulfoquinovose. UDP-glucose + Sulfite <=> UDP-6-sulfoquinovose + H2O (R05775, EC 3.13.1.1). Catalysed by UDP-sulfoquinovose synthase: sqdB (SYNGTI_0579).
D-Fructose => D-Fructose 6-phosphate. ATP + D-Fructose <=> ADP + D-Fructose 6-phosphate (R00760, EC 2.7.1.4). Catalysed by fructokinase: cscK (SYNGTI_0987).

[Modules complete in this genome]
UDP-Glc biosynthesis, Glc => UDP-Glc (M00549)
dTDP-L-Rha biosynthesis, Glc-1P => dTDP-L-Rha (M00793)
UDP-GlcNAc biosynthesis, prokaryotes, Fru-6P => UDP-GlcNAc (M00909)
UDP-MurNAc biosynthesis, Fru-6P => UDP-MurNAc (M00995)
GDP-L-Fuc biosynthesis, GDP-Man => GDP-L-Fuc (M01016)
GDP-DDmanHep biosynthesis, sedoheptulose-7P => GDP-DDmanHep (M01028)
GDP-D-Rha4N biosynthesis, Fru-6P => GDP-D-Rha4N (M01006)
GDP-Man biosynthesis, Fru-6P => GDP-Man (M01000)
